One subsystem of Lactobacillus crispatus strain VMC2 (Tjmoutinho/Lactobacillus), a genome-scale metabolic model of Lactobacillus crispatus: 8 reactions and 5 genes.
The model file names no subsystems; reactions are grouped by the subsystem or pathway that their identifiers have in BiGG, VMH, KEGG or MetaCyc, so a group may be only a fragment of its pathway.

1. 5,10-methylenetetrahydrofolate:NADP+ oxidoreductase, EC 1.5.1.5
   NADP + 5-10-Methylenetetrahydrofolate <-> NADPH + 5-10-Methenyltetrahydrofolate  (cytosol)
   Genes: 47770__SBML_DOT#SBML_DOT__peg_._1435 and 47770__SBML_DOT#SBML_DOT__peg_._1435

2. 5,10-Methenyltetrahydrofolate 5-hydrolase(decyclizing), EC 3.5.4.9
   H2O + 5-10-Methenyltetrahydrofolate <-> H+ + 10-Formyltetrahydrofolate  (cytosol)
   Genes: 47770__SBML_DOT#SBML_DOT__peg_._83 or (47770__SBML_DOT#SBML_DOT__peg_._1435 and 47770__SBML_DOT#SBML_DOT__peg_._1435)

3. Formate:tetrahydrofolate ligase (ADP-forming), EC 6.3.4.3
   ATP + Formate + Tetrahydrofolate <-> ADP + Phosphate + 10-Formyltetrahydrofolate  (cytosol)
   Genes: 47770__SBML_DOT#SBML_DOT__peg_._83

4. 5-Formyltetrahydrofolate:L-glutamate N-formiminotransferase, EC 2.1.2.5
   L-Glutamate + 5-Formyltetrahydrofolate <-> H+ + Tetrahydrofolate + N-Formyl-L-glutamate  (cytosol)
   Genes: 47770__SBML_DOT#SBML_DOT__peg_._1445

5. 5,6,7,8-Tetrahydrofolate:NADP+ oxidoreductase, EC 1.5.1.3
   NADP + Tetrahydrofolate <-> NADPH + H+ + Dihydrofolate  (cytosol)
   Genes: 47770__SBML_DOT#SBML_DOT__peg_._45

6. Dihydrofolate:NADP+ oxidoreductase, EC 1.5.1.3
   NADP + Dihydrofolate <-> NADPH + H+ + Folate  (cytosol)
   Genes: 47770__SBML_DOT#SBML_DOT__peg_._45

7. 5-Formyltetrahydrofolate cyclo-ligase (ADP-forming), EC 6.3.3.2
   ATP + 5-Formyltetrahydrofolate -> ADP + Phosphate + 5-10-Methenyltetrahydrofolate  (cytosol)
   Genes: 47770__SBML_DOT#SBML_DOT__peg_._1006

8. 5-methyltetrahydrofolate:NADP+ oxidoreductase, EC 1.5.1.20
   NADPH + H+ + 5-10-Methylenetetrahydrofolate -> NADP + 5-Methyltetrahydrofolate  (cytosol)

Subsystem: One carbon pool by folate